One subsystem of GCA_900200035.1 (dienerlab/2026_strain_course), a genome-scale metabolic model of an organism or community that the file does not name: 13 reactions and 6 genes.

- H2O + L-Arabinono-1,5-lactone => H+ + L-Arabinonate in the cytosol. L-Arabinono-1,5-lactone lactonohydrolase (EC 3.1.1.17), no gene assigned.
- ATP + 2-Dehydro-D-gluconate => ADP + 6-Phospho-2-dehydro-D-gluconate in the cytosol. ATP:2-dehydro-D-gluconate 6-phosphate (EC 2.7.1.13), encoded by FZTC01000015_1_566 or FZTC01000052_1_206.
- NADH + 6-Phospho-2-dehydro-D-gluconate => NAD + 6-Phospho-D-gluconate in the cytosol. 6-Phospho-2-dehydro-D-gluconate:NAD+ 2-oxidoreductase (EC 1.1.1.43), encoded by FZTC01000052_1_208.
- NADPH + 6-Phospho-2-dehydro-D-gluconate => NADP + 6-Phospho-D-gluconate in the cytosol. 6-phospho-D-gluconate:NADP+ 2-oxidoreductase (EC 1.1.1.43), encoded by FZTC01000052_1_208.
- ATP + 2-Keto-D-gluconic acid <=> ADP + 6-Phospho-2-dehydro-D-gluconate in the cytosol. ATP:2-dehydro-D-gluconate 6-phosphate (EC 2.7.1.13), encoded by FZTC01000015_1_566 or FZTC01000052_1_206.
- H2O + L-Gulonolactone <=> H+ + Gulonate in the cytosol. L-Gulono-1,4-lactone lactonohydrolase (EC 3.1.1.17), no gene assigned.
- H2O + 2-Oxepanone => H+ + 6-Hydroxyhexanoate in the cytosol. epsilon-Caprolactone lactonohydrolase (EC 3.1.1.17), no gene assigned.
- H2O + Dehydroascorbate => 2,3-Dioxo-L-gulonate in the cytosol. L-Dehydroascorbate lactonohydrolase (EC 3.1.1.17), no gene assigned.
- D-Glucose + Q => Gluconolactone + QH2 in the cytosol. D-glucose:ubiquinone oxidoreductase (EC 1.1.5.2), encoded by FZTC01000014_1_283 or FZTC01000019_1_134 or FZTC01000019_1_684.
- H2O + Gluconolactone => H+ + GLCN in the cytosol. D-Glucono-1,5-lactone lactonohydrolase (EC 3.1.1.17), no gene assigned.
- H2O [cytosol] + Gluconolactone [cytosol] => GLCN [cytosol] + H+ [extracellular space]. gluconolactonase (EC 3.1.1.17), no gene assigned.
- beta-D-Glucose + Q => Gluconolactone + QH2 in the cytosol. D-glucose:ubiquinone oxidoreductase (EC 1.1.5.2), encoded by FZTC01000014_1_283 or FZTC01000019_1_134 or FZTC01000019_1_684.
- Q + ALPHA-D-GLUCOSE => Gluconolactone + QH2 in the cytosol. D-glucose:ubiquinone oxidoreductase (EC 1.1.5.2), encoded by FZTC01000014_1_283 or FZTC01000019_1_134 or FZTC01000019_1_684.

Genes: FZTC01000052_1_208, FZTC01000015_1_566, FZTC01000052_1_206, FZTC01000014_1_283, FZTC01000019_1_134, FZTC01000019_1_684

Subsystem: glucose degradation (oxidative)